Glycolysis/gluconeogenesis in Lactobacillus iners LEAF 2052A d
Subsystem of AGORA2 Lactobacillus iners LEAF 2052A d, a genome-scale metabolic model of Lactobacillus iners LEAF 2052A d, version 2.01. It holds 20 reactions and 32 genes.
Reactions are grouped by the subsystem they have in other AGORA2 strains.

1. alpha-D-Hexose 1-phosphate 1,6-phosphomutase
   alpha-D-Hexose 1-phosphate <-> alpha-D-Hexose 6-phosphate  (cytoplasm)
   Genes: WP_006731545.1 or HMPREF9217_RS01470

2. alcohol dehydrogenase (ethanol), EC 1.1.1.1, 1.1.1.71
   Ethanol + NAD+ <-> Acetaldehyde + H+ + NADH  (cytoplasm)
   Genes: HMPREF9217_RS02530 or HMPREF9217_RS02530

3. Enolase, EC 4.2.1.11
   D-Glycerate 2-phosphate <-> H2O + Phosphoenolpyruvate  (cytoplasm)
   Genes: 879302.3.1144_3.peg or 879302.3.978_3.peg

4. Pyruvate Kinase, EC 2.7.1.40
   ADP + H+ + Phosphoenolpyruvate -> ATP + Pyruvate  (cytoplasm)
   Genes: 879302.3.726_36.peg

5. L-Lactate Dehydrogenase, EC 1.1.1.27
   L-lactate + NAD+ <-> H+ + NADH + Pyruvate  (cytoplasm)
   Genes: HMPREF9217_RS01355 or HMPREF9217_RS05640 or WP_006735299.1 or G6Z82_RS05425 [WP_006734217.1] or HMPREF9217_RS01355 or HMPREF9217_RS05640 or G6Z82_RS05425 [WP_006734217.1] or WP_006735299.1

6. fructose-1-phosphate kinase, EC 2.7.1.56
   ATP + D-Fructose 1-phosphate -> ADP + D-Fructose 1,6-bisphosphate + H+  (cytoplasm)
   Genes: HMPREF9217_RS01595 and (HMPREF9217_RS01595 or WP_006729850.1 or HMPREF9217_RS05295)

7. Fructose-Bisphosphate Aldolase, EC 4.1.2.13
   D-Fructose 1,6-bisphosphate <-> Dihydroxyacetone phosphate + Glyceraldehyde 3-phosphate  (cytoplasm)
   Genes: 879302.3.433_5.peg

8. Triose-Phosphate Isomerase, EC 5.3.1.1
   Dihydroxyacetone phosphate <-> Glyceraldehyde 3-phosphate  (cytoplasm)
   Genes: 879302.3.1143_45.peg

9. Glyceraldehyde-3-Phosphate Dehydrogenase, EC 1.2.1.12, 1.2.1.59
   Glyceraldehyde 3-phosphate + NAD+ + phosphate <-> 3-Phospho-D-glyceroyl phosphate + H+ + NADH  (cytoplasm)
   Genes: HMPREF9217_RS05935

10. Phosphoglycerate Kinase, EC 2.7.2.3
   3-Phospho-D-glycerate + ATP <-> 3-Phospho-D-glyceroyl phosphate + ADP  (cytoplasm)
   Genes: 879302.3.1142_30.peg

11. aldose 1-epimerase (glucose), reversible, EC 5.1.3.3
   beta D-glucose <-> D-glucose  (cytoplasm)
   Genes: G6Z82_RS03200 [WP_006729963.1] or WP_006735460.1

12. Hexokinase (D-Glucose:ATP), EC 2.7.1.1, 2.7.1.2
   ATP + D-glucose -> ADP + D-Glucose 6-phosphate + H+  (cytoplasm)

13. alpha-D-Glucose 6-phosphate ketol-isomerase, EC 5.3.1.9
   D-Glucose 6-phosphate <-> beta-D-glucose 6-phosphate  (cytoplasm)
   Genes: G6Z82_RS04400 [WP_006731908.1] or HMPREF9217_RS03415

14. beta-D-Glucose 6-phosphate ketol-isomerase, EC 5.3.1.9
   beta-D-glucose 6-phosphate <-> D-Fructose 6-phosphate  (cytoplasm)
   Genes: HMPREF9217_RS03415 or G6Z82_RS04400 [WP_006731908.1]

15. Phosphofructokinase, EC 2.7.1.11
   ATP + D-Fructose 6-phosphate -> ADP + D-Fructose 1,6-bisphosphate + H+  (cytoplasm)
   Genes: 879302.3.727_22.peg

16. Glucose-6-Phosphate Isomerase, EC 5.3.1.9
   D-Glucose 6-phosphate <-> D-Fructose 6-phosphate  (cytoplasm)
   Genes: 879302.3.645_27.peg

17. phosphoglucomutase, EC 5.4.2.2
   beta D-Glucose 1-phosphate <-> beta-D-glucose 6-phosphate  (cytoplasm)
   Genes: HMPREF9217_RS01470 or WP_006731545.1 or HMPREF9217_RS01470 or WP_006731545.1

18. Phosphoglucomutase, EC 5.4.2.2, 5.4.2.5, 5.4.2.8
   D-Glucose 1-phosphate <-> D-Glucose 6-phosphate  (cytoplasm)
   Genes: HMPREF9217_RS05885 or WP_006735777.1 or WP_006731545.1 or HMPREF9217_RS01470

19. Phosphofructokinase, EC 2.7.1.11
   ATP + D-Tagatose 6-phosphate -> ADP + H+ + D-Tagatose 1,6-biphosphate  (cytoplasm)
   Genes: ((WP_006729850.1 or HMPREF9217_RS05295 or HMPREF9217_RS01595) and HMPREF9217_RS01595) or HMPREF9217_RS03860 or HMPREF9217_RS01860 or HMPREF9217_RS01865

20. Phosphoglycerate Mutase, EC 5.4.2.1, 5.4.2.11, 5.4.2.12
   D-Glycerate 2-phosphate <-> 3-Phospho-D-glycerate  (cytoplasm)
   Genes: 879302.3.169_33.peg or 879302.3.281_33.peg or 879302.3.552_33.peg or 879302.3.670_33.peg

Genes: WP_006731545.1, HMPREF9217_RS01470, HMPREF9217_RS02530, 879302.3.1144_3.peg, 879302.3.978_3.peg, 879302.3.433_5.peg, HMPREF9217_RS01595, WP_006729850.1, HMPREF9217_RS05295, G6Z82_RS04400, HMPREF9217_RS03415, G6Z82_RS03200, WP_006735460.1, HMPREF9217_RS05935, HMPREF9217_RS01355, HMPREF9217_RS05640, WP_006735299.1, G6Z82_RS05425, 879302.3.727_22.peg, HMPREF9217_RS03860, HMPREF9217_RS01860, HMPREF9217_RS01865, 879302.3.645_27.peg, 879302.3.1142_30.peg, 879302.3.169_33.peg, 879302.3.281_33.peg, 879302.3.552_33.peg, 879302.3.670_33.peg, HMPREF9217_RS05885, WP_006735777.1, 879302.3.726_36.peg, 879302.3.1143_45.peg